Organism: Homo sapiens

Associated metabolites:
PC(18:0/PGD2); PC(18:0/PGE1); PC(18:0/PGE2); PC(18:0/PGF1alpha); PC(18:0/PGF2alpha); PC(18:0/PGJ2); PC(18:0/TXB2); PC(18:1(11Z)/18:1(12Z)-2OH(9,10)); PC(18:1(11Z)/18:1(12Z)-O(9S,10R)); PC(18:1(11Z)/18:1(9Z)-O(12,13)); PC(18:1(11Z)/18:2(10E,12Z)+=O(9)); PC(18:1(11Z)/18:2(9Z,11E)+=O(13)); PC(18:1(11Z)/18:3(10,12,15)-OH(9)); PC(18:1(11Z)/18:3(9,11,15)-OH(13)); PC(18:1(11Z)/20:3(5Z,11Z,14Z)-O(8,9)); PC(18:1(11Z)/20:3(5Z,8Z,11Z)-O(14R,15S)); PC(18:1(11Z)/20:3(5Z,8Z,14Z)-O(11S,12R)); PC(18:1(11Z)/20:3(6,8,11)-OH(5)); PC(18:1(11Z)/20:3(8Z,11Z,14Z)-2OH(5,6)); PC(18:1(11Z)/20:3(8Z,11Z,14Z)-O(5,6)); PC(18:1(11Z)/20:4(5E,8Z,12Z,14Z)-OH(11R)); PC(18:1(11Z)/20:4(5Z,7E,11Z,14Z)-OH(9)); PC(18:1(11Z)/20:4(5Z,8Z,10E,14Z)-OH(12S)); PC(18:1(11Z)/20:4(5Z,8Z,11Z,13E)+=O(15)); PC(18:1(11Z)/20:4(5Z,8Z,11Z,13E)-OH(15S)); PC(18:1(11Z)/20:4(5Z,8Z,11Z,14Z)-OH(16R)); PC(18:1(11Z)/20:4(5Z,8Z,11Z,14Z)-OH(17)); PC(18:1(11Z)/20:4(5Z,8Z,11Z,14Z)-OH(18R)); PC(18:1(11Z)/20:4(5Z,8Z,11Z,14Z)-OH(19S)); PC(18:1(11Z)/20:4(5Z,8Z,11Z,14Z)-OH(20)); PC(18:1(11Z)/20:4(6E,8Z,11Z,13E)-2OH(5S,15S)); PC(18:1(11Z)/20:4(6E,8Z,11Z,14Z)+=O(5)); PC(18:1(11Z)/20:4(6E,8Z,11Z,14Z)-OH(5S)); PC(18:1(11Z)/20:4(6Z,8E,10E,14Z)-2OH(5S,12R)); PC(18:1(11Z)/20:4(7E,9E,11Z,13E)-3OH(5S,6R,15S)); PC(18:1(11Z)/20:4(8Z,11Z,14Z,17Z)-2OH(5S,6R)); PC(18:1(11Z)/20:5(5Z,8Z,10E,14Z,17Z)-OH(12)); PC(18:1(11Z)/20:5(5Z,8Z,11Z,14Z,16E)-OH(18)); PC(18:1(11Z)/20:5(5Z,8Z,11Z,14Z,16E)-OH(18R)); PC(18:1(11Z)/20:5(6E,8Z,11Z,14Z,17Z)-OH(5)); PC(18:1(11Z)/20:5(7Z,9Z,11E,13E,17Z)-3OH(5,6,15)); PC(18:1(11Z)/22:5(4Z,7Z,10Z,13Z,19Z)-O(16,17)); PC(18:1(11Z)/22:6(4Z,7Z,10Z,12E,16Z,19Z)-OH(14)); PC(18:1(11Z)/22:6(4Z,7Z,10Z,13E,15E,19Z)-OH(17)); PC(18:1(11Z)/22:6(4Z,7Z,11E,13Z,15E,19Z)-2OH(10S,17)); PC(18:1(11Z)/22:6(4Z,8Z,10Z,13Z,16Z,19Z)-OH(7)); PC(18:1(11Z)/22:6(5Z,7Z,10Z,13Z,16Z,19Z)-OH(4)); PC(18:1(11Z)/22:6(5Z,8E,10Z,13Z,15E,19Z)-2OH(7S, 17S)); PC(18:1(11Z)/5-iso PGF2VI); PC(18:1(11Z)/6 keto-PGF1alpha); PC(18:1(11Z)/LTE4); PC(18:1(11Z)/PGD1); PC(18:1(11Z)/PGD2); PC(18:1(11Z)/PGE1); PC(18:1(11Z)/PGE2); PC(18:1(11Z)/PGF1alpha); PC(18:1(11Z)/PGF2alpha); PC(18:1(11Z)/PGJ2); PC(18:1(11Z)/TXB2); PC(18:1(12Z)-2OH(9,10)/14:0); PC(18:1(12Z)-2OH(9,10)/14:1(9Z)); PC(18:1(12Z)-2OH(9,10)/15:0); PC(18:1(12Z)-2OH(9,10)/16:0); PC(18:1(12Z)-2OH(9,10)/16:1(9Z)); PC(18:1(12Z)-2OH(9,10)/17:0); PC(18:1(12Z)-2OH(9,10)/18:0); PC(18:1(12Z)-2OH(9,10)/18:1(11Z)); PC(18:1(12Z)-2OH(9,10)/18:1(9Z)); PC(18:1(12Z)-2OH(9,10)/18:2(9Z,12Z)); PC(18:1(12Z)-2OH(9,10)/18:3(6Z,9Z,12Z)); PC(18:1(12Z)-2OH(9,10)/18:3(9Z,12Z,15Z)); PC(18:1(12Z)-2OH(9,10)/18:4(6Z,9Z,12Z,15Z)); PC(18:1(12Z)-2OH(9,10)/20:0); PC(18:1(12Z)-2OH(9,10)/20:1(11Z)); PC(18:1(12Z)-2OH(9,10)/20:2(11Z,14Z)); PC(18:1(12Z)-2OH(9,10)/20:3(5Z,8Z,11Z)); PC(18:1(12Z)-2OH(9,10)/20:3(8Z,11Z,14Z)); PC(18:1(12Z)-2OH(9,10)/20:4(5Z,8Z,11Z,14Z)); PC(18:1(12Z)-2OH(9,10)/20:4(8Z,11Z,14Z,17Z)); PC(18:1(12Z)-2OH(9,10)/20:5(5Z,8Z,11Z,14Z,17Z)); PC(18:1(12Z)-2OH(9,10)/22:0); PC(18:1(12Z)-2OH(9,10)/22:1(13Z)); PC(18:1(12Z)-2OH(9,10)/22:2(13Z,16Z)); PC(18:1(12Z)-2OH(9,10)/22:3(10Z,13Z,16Z)); PC(18:1(12Z)-2OH(9,10)/22:4(7Z,10Z,13Z,16Z)); PC(18:1(12Z)-2OH(9,10)/22:5(4Z,7Z,10Z,13Z,16Z)); PC(18:1(12Z)-2OH(9,10)/22:5(7Z,10Z,13Z,16Z,19Z)); PC(18:1(12Z)-2OH(9,10)/22:6(4Z,7Z,10Z,13Z,16Z,19Z)); PC(18:1(12Z)-2OH(9,10)/24:0); PC(18:1(12Z)-2OH(9,10)/24:1(15Z)); PC(18:1(12Z)-2OH(9,10)/2:0); PC(18:1(12Z)-2OH(9,10)/DiMe(11,3)); PC(18:1(12Z)-2OH(9,10)/DiMe(11,5)); PC(18:1(12Z)-2OH(9,10)/DiMe(13,5)); PC(18:1(12Z)-2OH(9,10)/DiMe(9,3)); PC(18:1(12Z)-2OH(9,10)/DiMe(9,5)); PC(18:1(12Z)-2OH(9,10)/P-16:0); PC(18:1(12Z)-2OH(9,10)/P-18:0); PC(18:1(12Z)-2OH(9,10)/P-18:1(11Z)); PC(18:1(12Z)-2OH(9,10)/P-18:1(9Z)); PC(18:1(12Z)-O(9S,10R)/14:0); PC(18:1(12Z)-O(9S,10R)/14:1(9Z)); PC(18:1(12Z)-O(9S,10R)/15:0); PC(18:1(12Z)-O(9S,10R)/16:0); PC(18:1(12Z)-O(9S,10R)/16:1(9Z)); PC(18:1(12Z)-O(9S,10R)/17:0); PC(18:1(12Z)-O(9S,10R)/18:0); PC(18:1(12Z)-O(9S,10R)/18:1(11Z)); PC(18:1(12Z)-O(9S,10R)/18:1(9Z)); PC(18:1(12Z)-O(9S,10R)/18:2(9Z,12Z)); PC(18:1(12Z)-O(9S,10R)/18:3(6Z,9Z,12Z)); PC(18:1(12Z)-O(9S,10R)/18:3(9Z,12Z,15Z)); PC(18:1(12Z)-O(9S,10R)/18:4(6Z,9Z,12Z,15Z)); PC(18:1(12Z)-O(9S,10R)/20:0); PC(18:1(12Z)-O(9S,10R)/20:1(11Z)); PC(18:1(12Z)-O(9S,10R)/20:2(11Z,14Z)); PC(18:1(12Z)-O(9S,10R)/20:3(5Z,8Z,11Z)); PC(18:1(12Z)-O(9S,10R)/20:3(8Z,11Z,14Z)); PC(18:1(12Z)-O(9S,10R)/20:4(5Z,8Z,11Z,14Z)); PC(18:1(12Z)-O(9S,10R)/20:4(8Z,11Z,14Z,17Z)); PC(18:1(12Z)-O(9S,10R)/20:5(5Z,8Z,11Z,14Z,17Z)); PC(18:1(12Z)-O(9S,10R)/22:0); PC(18:1(12Z)-O(9S,10R)/22:1(13Z)); PC(18:1(12Z)-O(9S,10R)/22:2(13Z,16Z)); PC(18:1(12Z)-O(9S,10R)/22:3(10Z,13Z,16Z)); PC(18:1(12Z)-O(9S,10R)/22:4(7Z,10Z,13Z,16Z)); PC(18:1(12Z)-O(9S,10R)/22:5(4Z,7Z,10Z,13Z,16Z)); PC(18:1(12Z)-O(9S,10R)/22:5(7Z,10Z,13Z,16Z,19Z)); PC(18:1(12Z)-O(9S,10R)/22:6(4Z,7Z,10Z,13Z,16Z,19Z)); PC(18:1(12Z)-O(9S,10R)/24:0); PC(18:1(12Z)-O(9S,10R)/24:1(15Z)); PC(18:1(12Z)-O(9S,10R)/2:0); PC(18:1(12Z)-O(9S,10R)/DiMe(11,3)); PC(18:1(12Z)-O(9S,10R)/DiMe(11,5)); PC(18:1(12Z)-O(9S,10R)/DiMe(13,5)); PC(18:1(12Z)-O(9S,10R)/DiMe(9,3)); PC(18:1(12Z)-O(9S,10R)/DiMe(9,5)); PC(18:1(12Z)-O(9S,10R)/P-16:0); PC(18:1(12Z)-O(9S,10R)/P-18:0); PC(18:1(12Z)-O(9S,10R)/P-18:1(11Z)); PC(18:1(12Z)-O(9S,10R)/P-18:1(9Z)); PC(18:1(6Z)/0:0); PC(18:1(9Z)-O(12,13)/14:0); PC(18:1(9Z)-O(12,13)/14:1(9Z)); PC(18:1(9Z)-O(12,13)/15:0); PC(18:1(9Z)-O(12,13)/16:0); PC(18:1(9Z)-O(12,13)/16:1(9Z)); PC(18:1(9Z)-O(12,13)/17:0); PC(18:1(9Z)-O(12,13)/18:0); PC(18:1(9Z)-O(12,13)/18:1(11Z)); PC(18:1(9Z)-O(12,13)/18:1(9Z)); PC(18:1(9Z)-O(12,13)/18:2(9Z,12Z)); PC(18:1(9Z)-O(12,13)/18:3(6Z,9Z,12Z)); PC(18:1(9Z)-O(12,13)/18:3(9Z,12Z,15Z)); PC(18:1(9Z)-O(12,13)/18:4(6Z,9Z,12Z,15Z)); PC(18:1(9Z)-O(12,13)/20:0); PC(18:1(9Z)-O(12,13)/20:1(11Z)); PC(18:1(9Z)-O(12,13)/20:2(11Z,14Z)); PC(18:1(9Z)-O(12,13)/20:3(5Z,8Z,11Z)); PC(18:1(9Z)-O(12,13)/20:3(8Z,11Z,14Z)); PC(18:1(9Z)-O(12,13)/20:4(5Z,8Z,11Z,14Z)); PC(18:1(9Z)-O(12,13)/20:4(8Z,11Z,14Z,17Z)); PC(18:1(9Z)-O(12,13)/20:5(5Z,8Z,11Z,14Z,17Z)); PC(18:1(9Z)-O(12,13)/22:0); PC(18:1(9Z)-O(12,13)/22:1(13Z)); PC(18:1(9Z)-O(12,13)/22:2(13Z,16Z)); PC(18:1(9Z)-O(12,13)/22:3(10Z,13Z,16Z)); PC(18:1(9Z)-O(12,13)/22:4(7Z,10Z,13Z,16Z)); PC(18:1(9Z)-O(12,13)/22:5(4Z,7Z,10Z,13Z,16Z)); PC(18:1(9Z)-O(12,13)/22:5(7Z,10Z,13Z,16Z,19Z)); PC(18:1(9Z)-O(12,13)/22:6(4Z,7Z,10Z,13Z,16Z,19Z)); PC(18:1(9Z)-O(12,13)/24:0); PC(18:1(9Z)-O(12,13)/24:1(15Z)); PC(18:1(9Z)-O(12,13)/2:0); PC(18:1(9Z)-O(12,13)/DiMe(11,3)); PC(18:1(9Z)-O(12,13)/DiMe(11,5)); PC(18:1(9Z)-O(12,13)/DiMe(13,5)); PC(18:1(9Z)-O(12,13)/DiMe(9,3)); PC(18:1(9Z)-O(12,13)/DiMe(9,5)); PC(18:1(9Z)-O(12,13)/P-16:0); PC(18:1(9Z)-O(12,13)/P-18:0); PC(18:1(9Z)-O(12,13)/P-18:1(11Z)); PC(18:1(9Z)-O(12,13)/P-18:1(9Z)); PC(18:1(9Z)/17:0); PC(18:1(9Z)/18:1(12Z)-2OH(9,10)); PC(18:1(9Z)/18:1(12Z)-O(9S,10R)); PC(18:1(9Z)/18:1(9Z)-O(12,13)); PC(18:1(9Z)/18:2(10E,12Z)+=O(9)); PC(18:1(9Z)/18:2(6Z,9Z)); PC(18:1(9Z)/18:2(9Z,11E)+=O(13)); PC(18:1(9Z)/18:3(10,12,15)-OH(9)); PC(18:1(9Z)/18:3(9,11,15)-OH(13)); PC(18:1(9Z)/20:3(5Z,11Z,14Z)-O(8,9)); PC(18:1(9Z)/20:3(5Z,8Z,11Z)-O(14R,15S)); PC(18:1(9Z)/20:3(5Z,8Z,14Z)-O(11S,12R)); PC(18:1(9Z)/20:3(6,8,11)-OH(5)); PC(18:1(9Z)/20:3(8Z,11Z,14Z)-2OH(5,6)); PC(18:1(9Z)/20:3(8Z,11Z,14Z)-O(5,6)); PC(18:1(9Z)/20:4(5E,8Z,12Z,14Z)-OH(11R)); PC(18:1(9Z)/20:4(5Z,7E,11Z,14Z)-OH(9)); PC(18:1(9Z)/20:4(5Z,8Z,10E,14Z)-OH(12S)); PC(18:1(9Z)/20:4(5Z,8Z,11Z,13E)+=O(15)); PC(18:1(9Z)/20:4(5Z,8Z,11Z,13E)-OH(15S)); PC(18:1(9Z)/20:4(5Z,8Z,11Z,14Z)-OH(16R)); PC(18:1(9Z)/20:4(5Z,8Z,11Z,14Z)-OH(17)); PC(18:1(9Z)/20:4(5Z,8Z,11Z,14Z)-OH(18R)); PC(18:1(9Z)/20:4(5Z,8Z,11Z,14Z)-OH(19S)); PC(18:1(9Z)/20:4(5Z,8Z,11Z,14Z)-OH(20)); PC(18:1(9Z)/20:4(6E,8Z,11Z,13E)-2OH(5S,15S)); PC(18:1(9Z)/20:4(6E,8Z,11Z,14Z)+=O(5)); PC(18:1(9Z)/20:4(6E,8Z,11Z,14Z)-OH(5S)); PC(18:1(9Z)/20:4(6Z,8E,10E,14Z)-2OH(5S,12R)); PC(18:1(9Z)/20:4(7E,9E,11Z,13E)-3OH(5S,6R,15S)); PC(18:1(9Z)/20:4(8Z,11Z,14Z,17Z)-2OH(5S,6R)); PC(18:1(9Z)/20:5(5Z,8Z,10E,14Z,17Z)-OH(12)); PC(18:1(9Z)/20:5(5Z,8Z,11Z,14Z,16E)-OH(18)); PC(18:1(9Z)/20:5(5Z,8Z,11Z,14Z,16E)-OH(18R)); PC(18:1(9Z)/20:5(6E,8Z,11Z,14Z,17Z)-OH(5)); PC(18:1(9Z)/20:5(7Z,9Z,11E,13E,17Z)-3OH(5,6,15)); PC(18:1(9Z)/22:5(4Z,7Z,10Z,13Z,19Z)-O(16,17)); PC(18:1(9Z)/22:6(4Z,7Z,10Z,12E,16Z,19Z)-OH(14)); PC(18:1(9Z)/22:6(4Z,7Z,10Z,13E,15E,19Z)-OH(17)); PC(18:1(9Z)/22:6(4Z,7Z,11E,13Z,15E,19Z)-2OH(10S,17)); PC(18:1(9Z)/22:6(4Z,8Z,10Z,13Z,16Z,19Z)-OH(7)); PC(18:1(9Z)/22:6(5Z,7Z,10Z,13Z,16Z,19Z)-OH(4)); PC(18:1(9Z)/22:6(5Z,8E,10Z,13Z,15E,19Z)-2OH(7S, 17S)); PC(18:1(9Z)/5-iso PGF2VI); PC(18:1(9Z)/6 keto-PGF1alpha); PC(18:1(9Z)/LTE4); PC(18:1(9Z)/PGD1); PC(18:1(9Z)/PGD2); PC(18:1(9Z)/PGE1); PC(18:1(9Z)/PGE2); PC(18:1(9Z)/PGF1alpha); PC(18:1(9Z)/PGF2alpha); PC(18:1(9Z)/PGJ2); PC(18:1(9Z)/TXB2); PC(18:2(10E,12Z)+=O(9)/14:0); PC(18:2(10E,12Z)+=O(9)/14:1(9Z)); PC(18:2(10E,12Z)+=O(9)/15:0); PC(18:2(10E,12Z)+=O(9)/16:0); PC(18:2(10E,12Z)+=O(9)/16:1(9Z)); PC(18:2(10E,12Z)+=O(9)/17:0); PC(18:2(10E,12Z)+=O(9)/18:0); PC(18:2(10E,12Z)+=O(9)/18:1(11Z)); PC(18:2(10E,12Z)+=O(9)/18:1(9Z)); PC(18:2(10E,12Z)+=O(9)/18:2(9Z,12Z)); PC(18:2(10E,12Z)+=O(9)/18:3(6Z,9Z,12Z)); PC(18:2(10E,12Z)+=O(9)/18:3(9Z,12Z,15Z)); PC(18:2(10E,12Z)+=O(9)/18:4(6Z,9Z,12Z,15Z)); PC(18:2(10E,12Z)+=O(9)/20:0); PC(18:2(10E,12Z)+=O(9)/20:1(11Z)); PC(18:2(10E,12Z)+=O(9)/20:2(11Z,14Z)); PC(18:2(10E,12Z)+=O(9)/20:3(5Z,8Z,11Z)); PC(18:2(10E,12Z)+=O(9)/20:3(8Z,11Z,14Z)); PC(18:2(10E,12Z)+=O(9)/20:4(5Z,8Z,11Z,14Z)); PC(18:2(10E,12Z)+=O(9)/20:4(8Z,11Z,14Z,17Z)); PC(18:2(10E,12Z)+=O(9)/20:5(5Z,8Z,11Z,14Z,17Z)); PC(18:2(10E,12Z)+=O(9)/22:0); PC(18:2(10E,12Z)+=O(9)/22:1(13Z)); PC(18:2(10E,12Z)+=O(9)/22:2(13Z,16Z)); PC(18:2(10E,12Z)+=O(9)/22:3(10Z,13Z,16Z)); PC(18:2(10E,12Z)+=O(9)/22:4(7Z,10Z,13Z,16Z)); PC(18:2(10E,12Z)+=O(9)/22:5(4Z,7Z,10Z,13Z,16Z)); PC(18:2(10E,12Z)+=O(9)/22:5(7Z,10Z,13Z,16Z,19Z)); PC(18:2(10E,12Z)+=O(9)/22:6(4Z,7Z,10Z,13Z,16Z,19Z)); PC(18:2(10E,12Z)+=O(9)/24:0); PC(18:2(10E,12Z)+=O(9)/24:1(15Z)); PC(18:2(10E,12Z)+=O(9)/2:0); PC(18:2(10E,12Z)+=O(9)/DiMe(11,3)); PC(18:2(10E,12Z)+=O(9)/DiMe(11,5)); PC(18:2(10E,12Z)+=O(9)/DiMe(13,5)); PC(18:2(10E,12Z)+=O(9)/DiMe(9,3)); PC(18:2(10E,12Z)+=O(9)/DiMe(9,5)); PC(18:2(10E,12Z)+=O(9)/P-16:0); PC(18:2(10E,12Z)+=O(9)/P-18:0); PC(18:2(10E,12Z)+=O(9)/P-18:1(11Z)); PC(18:2(10E,12Z)+=O(9)/P-18:1(9Z)); PC(18:2(9Z,11E)+=O(13)/14:0); PC(18:2(9Z,11E)+=O(13)/14:1(9Z)); PC(18:2(9Z,11E)+=O(13)/15:0); PC(18:2(9Z,11E)+=O(13)/16:0); PC(18:2(9Z,11E)+=O(13)/16:1(9Z)); PC(18:2(9Z,11E)+=O(13)/17:0); PC(18:2(9Z,11E)+=O(13)/18:0); PC(18:2(9Z,11E)+=O(13)/18:1(11Z)); PC(18:2(9Z,11E)+=O(13)/18:1(9Z)); PC(18:2(9Z,11E)+=O(13)/18:2(9Z,12Z)); PC(18:2(9Z,11E)+=O(13)/18:3(6Z,9Z,12Z)); PC(18:2(9Z,11E)+=O(13)/18:3(9Z,12Z,15Z)); PC(18:2(9Z,11E)+=O(13)/18:4(6Z,9Z,12Z,15Z)); PC(18:2(9Z,11E)+=O(13)/20:0); PC(18:2(9Z,11E)+=O(13)/20:1(11Z)); PC(18:2(9Z,11E)+=O(13)/20:2(11Z,14Z)); PC(18:2(9Z,11E)+=O(13)/20:3(5Z,8Z,11Z)); PC(18:2(9Z,11E)+=O(13)/20:3(8Z,11Z,14Z)); PC(18:2(9Z,11E)+=O(13)/20:4(5Z,8Z,11Z,14Z)); PC(18:2(9Z,11E)+=O(13)/20:4(8Z,11Z,14Z,17Z)); PC(18:2(9Z,11E)+=O(13)/20:5(5Z,8Z,11Z,14Z,17Z)); PC(18:2(9Z,11E)+=O(13)/22:0); PC(18:2(9Z,11E)+=O(13)/22:1(13Z)); PC(18:2(9Z,11E)+=O(13)/22:2(13Z,16Z)); PC(18:2(9Z,11E)+=O(13)/22:3(10Z,13Z,16Z)); PC(18:2(9Z,11E)+=O(13)/22:4(7Z,10Z,13Z,16Z)); PC(18:2(9Z,11E)+=O(13)/22:5(4Z,7Z,10Z,13Z,16Z)); PC(18:2(9Z,11E)+=O(13)/22:5(7Z,10Z,13Z,16Z,19Z)); PC(18:2(9Z,11E)+=O(13)/22:6(4Z,7Z,10Z,13Z,16Z,19Z)); PC(18:2(9Z,11E)+=O(13)/24:0); PC(18:2(9Z,11E)+=O(13)/24:1(15Z)); PC(18:2(9Z,11E)+=O(13)/2:0); PC(18:2(9Z,11E)+=O(13)/DiMe(11,3)); PC(18:2(9Z,11E)+=O(13)/DiMe(11,5)); PC(18:2(9Z,11E)+=O(13)/DiMe(13,5)); PC(18:2(9Z,11E)+=O(13)/DiMe(9,3)); PC(18:2(9Z,11E)+=O(13)/DiMe(9,5)); PC(18:2(9Z,11E)+=O(13)/P-16:0); PC(18:2(9Z,11E)+=O(13)/P-18:0); PC(18:2(9Z,11E)+=O(13)/P-18:1(11Z)); PC(18:2(9Z,11E)+=O(13)/P-18:1(9Z)); PC(18:2(9Z,12Z)/17:0); PC(18:2(9Z,12Z)/18:1(12Z)-2OH(9,10)); PC(18:2(9Z,12Z)/18:1(12Z)-O(9S,10R)); PC(18:2(9Z,12Z)/18:1(9Z)-O(12,13)); PC(18:2(9Z,12Z)/18:2(10E,12Z)+=O(9)); PC(18:2(9Z,12Z)/18:2(9Z,11E)+=O(13)); PC(18:2(9Z,12Z)/18:3(10,12,15)-OH(9)); PC(18:2(9Z,12Z)/18:3(9,11,15)-OH(13)); PC(18:2(9Z,12Z)/19:0); PC(18:2(9Z,12Z)/20:3(5Z,11Z,14Z)-O(8,9)); PC(18:2(9Z,12Z)/20:3(5Z,8Z,11Z)-O(14R,15S)); PC(18:2(9Z,12Z)/20:3(5Z,8Z,14Z)-O(11S,12R)); PC(18:2(9Z,12Z)/20:3(6,8,11)-OH(5)); PC(18:2(9Z,12Z)/20:3(8Z,11Z,14Z)-2OH(5,6)); PC(18:2(9Z,12Z)/20:3(8Z,11Z,14Z)-O(5,6)); PC(18:2(9Z,12Z)/20:4(5E,8Z,12Z,14Z)-OH(11R)); PC(18:2(9Z,12Z)/20:4(5Z,7E,11Z,14Z)-OH(9)); PC(18:2(9Z,12Z)/20:4(5Z,8Z,10E,14Z)-OH(12S)); PC(18:2(9Z,12Z)/20:4(5Z,8Z,11Z,13E)+=O(15)); PC(18:2(9Z,12Z)/20:4(5Z,8Z,11Z,13E)-OH(15S)); PC(18:2(9Z,12Z)/20:4(5Z,8Z,11Z,14Z)-OH(16R)); PC(18:2(9Z,12Z)/20:4(5Z,8Z,11Z,14Z)-OH(17)); PC(18:2(9Z,12Z)/20:4(5Z,8Z,11Z,14Z)-OH(18R)); PC(18:2(9Z,12Z)/20:4(5Z,8Z,11Z,14Z)-OH(19S)); PC(18:2(9Z,12Z)/20:4(5Z,8Z,11Z,14Z)-OH(20)); PC(18:2(9Z,12Z)/20:4(6E,8Z,11Z,13E)-2OH(5S,15S)); PC(18:2(9Z,12Z)/20:4(6E,8Z,11Z,14Z)+=O(5)); PC(18:2(9Z,12Z)/20:4(6E,8Z,11Z,14Z)-OH(5S)); PC(18:2(9Z,12Z)/20:4(6Z,8E,10E,14Z)-2OH(5S,12R)); PC(18:2(9Z,12Z)/20:4(7E,9E,11Z,13E)-3OH(5S,6R,15S)); PC(18:2(9Z,12Z)/20:4(8Z,11Z,14Z,17Z)-2OH(5S,6R)); PC(18:2(9Z,12Z)/20:5(5Z,8Z,10E,14Z,17Z)-OH(12)); PC(18:2(9Z,12Z)/20:5(5Z,8Z,11Z,14Z,16E)-OH(18)); PC(18:2(9Z,12Z)/20:5(5Z,8Z,11Z,14Z,16E)-OH(18R)); PC(18:2(9Z,12Z)/20:5(6E,8Z,11Z,14Z,17Z)-OH(5)); PC(18:2(9Z,12Z)/20:5(7Z,9Z,11E,13E,17Z)-3OH(5,6,15)); PC(18:2(9Z,12Z)/22:5(4Z,7Z,10Z,13Z,19Z)-O(16,17)); PC(18:2(9Z,12Z)/22:6(4Z,7Z,10Z,12E,16Z,19Z)-OH(14)); PC(18:2(9Z,12Z)/22:6(4Z,7Z,10Z,13E,15E,19Z)-OH(17)); PC(18:2(9Z,12Z)/22:6(4Z,7Z,11E,13Z,15E,19Z)-2OH(10S,17)); PC(18:2(9Z,12Z)/22:6(4Z,8Z,10Z,13Z,16Z,19Z)-OH(7)); PC(18:2(9Z,12Z)/22:6(5Z,7Z,10Z,13Z,16Z,19Z)-OH(4)); PC(18:2(9Z,12Z)/22:6(5Z,8E,10Z,13Z,15E,19Z)-2OH(7S, 17S)); PC(18:2(9Z,12Z)/5-iso PGF2VI); PC(18:2(9Z,12Z)/6 keto-PGF1alpha); PC(18:2(9Z,12Z)/LTE4); PC(18:2(9Z,12Z)/PGD1); PC(18:2(9Z,12Z)/PGD2); PC(18:2(9Z,12Z)/PGE1); PC(18:2(9Z,12Z)/PGE2); PC(18:2(9Z,12Z)/PGF1alpha); PC(18:2(9Z,12Z)/PGJ2); PC(18:2(9Z,12Z)/TXB2); PC(18:3(10,12,15)-OH(9)/14:0); PC(18:3(10,12,15)-OH(9)/14:1(9Z)); PC(18:3(10,12,15)-OH(9)/15:0); PC(18:3(10,12,15)-OH(9)/16:0); PC(18:3(10,12,15)-OH(9)/16:1(9Z)); PC(18:3(10,12,15)-OH(9)/17:0); PC(18:3(10,12,15)-OH(9)/18:0); PC(18:3(10,12,15)-OH(9)/18:1(11Z)); PC(18:3(10,12,15)-OH(9)/18:1(9Z)); PC(18:3(10,12,15)-OH(9)/18:2(9Z,12Z)); PC(18:3(10,12,15)-OH(9)/18:3(6Z,9Z,12Z)); PC(18:3(10,12,15)-OH(9)/18:3(9Z,12Z,15Z)); PC(18:3(10,12,15)-OH(9)/18:4(6Z,9Z,12Z,15Z)); PC(18:3(10,12,15)-OH(9)/20:0); PC(18:3(10,12,15)-OH(9)/20:1(11Z)); PC(18:3(10,12,15)-OH(9)/20:2(11Z,14Z)); PC(18:3(10,12,15)-OH(9)/20:3(5Z,8Z,11Z)); PC(18:3(10,12,15)-OH(9)/20:3(8Z,11Z,14Z)); PC(18:3(10,12,15)-OH(9)/20:4(5Z,8Z,11Z,14Z)); PC(18:3(10,12,15)-OH(9)/20:4(8Z,11Z,14Z,17Z)); PC(18:3(10,12,15)-OH(9)/20:5(5Z,8Z,11Z,14Z,17Z)); PC(18:3(10,12,15)-OH(9)/22:0); PC(18:3(10,12,15)-OH(9)/22:1(13Z)); PC(18:3(10,12,15)-OH(9)/22:2(13Z,16Z)); PC(18:3(10,12,15)-OH(9)/22:3(10Z,13Z,16Z)); PC(18:3(10,12,15)-OH(9)/22:4(7Z,10Z,13Z,16Z)); PC(18:3(10,12,15)-OH(9)/22:5(4Z,7Z,10Z,13Z,16Z)); PC(18:3(10,12,15)-OH(9)/22:5(7Z,10Z,13Z,16Z,19Z)); PC(18:3(10,12,15)-OH(9)/22:6(4Z,7Z,10Z,13Z,16Z,19Z)); PC(18:3(10,12,15)-OH(9)/24:0); PC(18:3(10,12,15)-OH(9)/24:1(15Z)); PC(18:3(10,12,15)-OH(9)/2:0); PC(18:3(10,12,15)-OH(9)/DiMe(11,3)); PC(18:3(10,12,15)-OH(9)/DiMe(11,5)); PC(18:3(10,12,15)-OH(9)/DiMe(13,5)); PC(18:3(10,12,15)-OH(9)/DiMe(9,3)); PC(18:3(10,12,15)-OH(9)/DiMe(9,5)); PC(18:3(10,12,15)-OH(9)/P-16:0); PC(18:3(10,12,15)-OH(9)/P-18:0); PC(18:3(10,12,15)-OH(9)/P-18:1(11Z)); PC(18:3(10,12,15)-OH(9)/P-18:1(9Z)); PC(18:3(6Z,9Z,12Z)/18:1(12Z)-2OH(9,10)); PC(18:3(6Z,9Z,12Z)/18:1(12Z)-O(9S,10R)); PC(18:3(6Z,9Z,12Z)/18:1(9Z)-O(12,13)); PC(18:3(6Z,9Z,12Z)/18:2(10E,12Z)+=O(9)); PC(18:3(6Z,9Z,12Z)/18:2(9Z,11E)+=O(13)); PC(18:3(6Z,9Z,12Z)/18:3(10,12,15)-OH(9)); PC(18:3(6Z,9Z,12Z)/18:3(9,11,15)-OH(13)); PC(18:3(6Z,9Z,12Z)/20:3(5Z,11Z,14Z)-O(8,9)); PC(18:3(6Z,9Z,12Z)/20:3(5Z,8Z,11Z)-O(14R,15S)); PC(18:3(6Z,9Z,12Z)/20:3(5Z,8Z,14Z)-O(11S,12R)); PC(18:3(6Z,9Z,12Z)/20:3(6,8,11)-OH(5)); PC(18:3(6Z,9Z,12Z)/20:3(8Z,11Z,14Z)-2OH(5,6)); PC(18:3(6Z,9Z,12Z)/20:3(8Z,11Z,14Z)-O(5,6)); PC(18:3(6Z,9Z,12Z)/20:4(5E,8Z,12Z,14Z)-OH(11R)); PC(18:3(6Z,9Z,12Z)/20:4(5Z,7E,11Z,14Z)-OH(9)); PC(18:3(6Z,9Z,12Z)/20:4(5Z,8Z,10E,14Z)-OH(12S)); PC(18:3(6Z,9Z,12Z)/20:4(5Z,8Z,11Z,13E)+=O(15)); PC(18:3(6Z,9Z,12Z)/20:4(5Z,8Z,11Z,13E)-OH(15S)); PC(18:3(6Z,9Z,12Z)/20:4(5Z,8Z,11Z,14Z)-OH(16R)); PC(18:3(6Z,9Z,12Z)/20:4(5Z,8Z,11Z,14Z)-OH(17)); PC(18:3(6Z,9Z,12Z)/20:4(5Z,8Z,11Z,14Z)-OH(18R)); PC(18:3(6Z,9Z,12Z)/20:4(5Z,8Z,11Z,14Z)-OH(19S)); PC(18:3(6Z,9Z,12Z)/20:4(5Z,8Z,11Z,14Z)-OH(20)); PC(18:3(6Z,9Z,12Z)/20:4(6E,8Z,11Z,13E)-2OH(5S,15S)); PC(18:3(6Z,9Z,12Z)/20:4(6E,8Z,11Z,14Z)+=O(5)); PC(18:3(6Z,9Z,12Z)/20:4(6E,8Z,11Z,14Z)-OH(5S)); PC(18:3(6Z,9Z,12Z)/20:4(6Z,8E,10E,14Z)-2OH(5S,12R)); PC(18:3(6Z,9Z,12Z)/20:4(7E,9E,11Z,13E)-3OH(5S,6R,15S)); PC(18:3(6Z,9Z,12Z)/20:4(8Z,11Z,14Z,17Z)-2OH(5S,6R)); PC(18:3(6Z,9Z,12Z)/20:5(5Z,8Z,10E,14Z,17Z)-OH(12)); PC(18:3(6Z,9Z,12Z)/20:5(5Z,8Z,11Z,14Z,16E)-OH(18)); PC(18:3(6Z,9Z,12Z)/20:5(5Z,8Z,11Z,14Z,16E)-OH(18R)); PC(18:3(6Z,9Z,12Z)/20:5(6E,8Z,11Z,14Z,17Z)-OH(5)); PC(18:3(6Z,9Z,12Z)/20:5(7Z,9Z,11E,13E,17Z)-3OH(5,6,15)); PC(18:3(6Z,9Z,12Z)/22:5(4Z,7Z,10Z,13Z,19Z)-O(16,17)); PC(18:3(6Z,9Z,12Z)/22:6(4Z,7Z,10Z,12E,16Z,19Z)-OH(14)); PC(18:3(6Z,9Z,12Z)/22:6(4Z,7Z,10Z,13E,15E,19Z)-OH(17)); PC(18:3(6Z,9Z,12Z)/22:6(4Z,7Z,11E,13Z,15E,19Z)-2OH(10S,17)); PC(18:3(6Z,9Z,12Z)/22:6(4Z,8Z,10Z,13Z,16Z,19Z)-OH(7)); PC(18:3(6Z,9Z,12Z)/22:6(5Z,7Z,10Z,13Z,16Z,19Z)-OH(4)); PC(18:3(6Z,9Z,12Z)/22:6(5Z,8E,10Z,13Z,15E,19Z)-2OH(7S, 17S)); PC(18:3(6Z,9Z,12Z)/5-iso PGF2VI); PC(18:3(6Z,9Z,12Z)/6 keto-PGF1alpha); PC(18:3(6Z,9Z,12Z)/LTE4); PC(18:3(6Z,9Z,12Z)/PGD1); PC(18:3(6Z,9Z,12Z)/PGD2); PC(18:3(6Z,9Z,12Z)/PGE1); PC(18:3(6Z,9Z,12Z)/PGE2); PC(18:3(6Z,9Z,12Z)/PGF1alpha); PC(18:3(6Z,9Z,12Z)/PGF2alpha); PC(18:3(6Z,9Z,12Z)/PGJ2); PC(18:3(6Z,9Z,12Z)/TXB2); PC(18:3(9,11,15)-OH(13)/14:0); PC(18:3(9,11,15)-OH(13)/14:1(9Z)); PC(18:3(9,11,15)-OH(13)/15:0); PC(18:3(9,11,15)-OH(13)/16:0); PC(18:3(9,11,15)-OH(13)/16:1(9Z)); PC(18:3(9,11,15)-OH(13)/17:0); PC(18:3(9,11,15)-OH(13)/18:0); PC(18:3(9,11,15)-OH(13)/18:1(11Z)); PC(18:3(9,11,15)-OH(13)/18:1(9Z)); PC(18:3(9,11,15)-OH(13)/18:2(9Z,12Z)); PC(18:3(9,11,15)-OH(13)/18:3(6Z,9Z,12Z)); PC(18:3(9,11,15)-OH(13)/18:3(9Z,12Z,15Z)); PC(18:3(9,11,15)-OH(13)/18:4(6Z,9Z,12Z,15Z)); PC(18:3(9,11,15)-OH(13)/20:0); PC(18:3(9,11,15)-OH(13)/20:1(11Z)); PC(18:3(9,11,15)-OH(13)/20:2(11Z,14Z)); PC(18:3(9,11,15)-OH(13)/20:3(5Z,8Z,11Z)); PC(18:3(9,11,15)-OH(13)/20:3(8Z,11Z,14Z)); PC(18:3(9,11,15)-OH(13)/20:4(5Z,8Z,11Z,14Z)); PC(18:3(9,11,15)-OH(13)/20:4(8Z,11Z,14Z,17Z)); PC(18:3(9,11,15)-OH(13)/20:5(5Z,8Z,11Z,14Z,17Z)); PC(18:3(9,11,15)-OH(13)/22:0); PC(18:3(9,11,15)-OH(13)/22:1(13Z)); PC(18:3(9,11,15)-OH(13)/22:2(13Z,16Z)); PC(18:3(9,11,15)-OH(13)/22:3(10Z,13Z,16Z)); PC(18:3(9,11,15)-OH(13)/22:4(7Z,10Z,13Z,16Z)); PC(18:3(9,11,15)-OH(13)/22:5(4Z,7Z,10Z,13Z,16Z)); PC(18:3(9,11,15)-OH(13)/22:5(7Z,10Z,13Z,16Z,19Z)); PC(18:3(9,11,15)-OH(13)/22:6(4Z,7Z,10Z,13Z,16Z,19Z)); PC(18:3(9,11,15)-OH(13)/24:0); PC(18:3(9,11,15)-OH(13)/24:1(15Z)); PC(18:3(9,11,15)-OH(13)/2:0); PC(18:3(9,11,15)-OH(13)/DiMe(11,3)); PC(18:3(9,11,15)-OH(13)/DiMe(11,5)); PC(18:3(9,11,15)-OH(13)/DiMe(13,5)); PC(18:3(9,11,15)-OH(13)/DiMe(9,3)); PC(18:3(9,11,15)-OH(13)/DiMe(9,5)); PC(18:3(9,11,15)-OH(13)/P-16:0); PC(18:3(9,11,15)-OH(13)/P-18:0); PC(18:3(9,11,15)-OH(13)/P-18:1(11Z)); PC(18:3(9,11,15)-OH(13)/P-18:1(9Z)); PC(18:3(9Z,12Z,15Z)/18:1(12Z)-2OH(9,10)); PC(18:3(9Z,12Z,15Z)/18:1(12Z)-O(9S,10R)); PC(18:3(9Z,12Z,15Z)/18:1(9Z)-O(12,13)); PC(18:3(9Z,12Z,15Z)/18:2(10E,12Z)+=O(9)); PC(18:3(9Z,12Z,15Z)/18:2(9Z,11E)+=O(13)); PC(18:3(9Z,12Z,15Z)/18:3(10,12,15)-OH(9)); PC(18:3(9Z,12Z,15Z)/18:3(9,11,15)-OH(13)); PC(18:3(9Z,12Z,15Z)/19:0); PC(18:3(9Z,12Z,15Z)/19:1(9Z)); PC(18:3(9Z,12Z,15Z)/20:3(5Z,11Z,14Z)-O(8,9)); PC(18:3(9Z,12Z,15Z)/20:3(5Z,8Z,11Z)-O(14R,15S)); PC(18:3(9Z,12Z,15Z)/20:3(5Z,8Z,14Z)-O(11S,12R)); PC(18:3(9Z,12Z,15Z)/20:3(6,8,11)-OH(5)); PC(18:3(9Z,12Z,15Z)/20:3(8Z,11Z,14Z)-2OH(5,6)); PC(18:3(9Z,12Z,15Z)/20:3(8Z,11Z,14Z)-O(5,6)); PC(18:3(9Z,12Z,15Z)/20:4(5E,8Z,12Z,14Z)-OH(11R)); PC(18:3(9Z,12Z,15Z)/20:4(5Z,7E,11Z,14Z)-OH(9)); PC(18:3(9Z,12Z,15Z)/20:4(5Z,8Z,10E,14Z)-OH(12S)); PC(18:3(9Z,12Z,15Z)/20:4(5Z,8Z,11Z,13E)+=O(15)); PC(18:3(9Z,12Z,15Z)/20:4(5Z,8Z,11Z,13E)-OH(15S)); PC(18:3(9Z,12Z,15Z)/20:4(5Z,8Z,11Z,14Z)-OH(16R)); PC(18:3(9Z,12Z,15Z)/20:4(5Z,8Z,11Z,14Z)-OH(17)); PC(18:3(9Z,12Z,15Z)/20:4(5Z,8Z,11Z,14Z)-OH(18R)); PC(18:3(9Z,12Z,15Z)/20:4(5Z,8Z,11Z,14Z)-OH(19S)); PC(18:3(9Z,12Z,15Z)/20:4(5Z,8Z,11Z,14Z)-OH(20)); PC(18:3(9Z,12Z,15Z)/20:4(6E,8Z,11Z,13E)-2OH(5S,15S)); PC(18:3(9Z,12Z,15Z)/20:4(6E,8Z,11Z,14Z)+=O(5)); PC(18:3(9Z,12Z,15Z)/20:4(6E,8Z,11Z,14Z)-OH(5S)); PC(18:3(9Z,12Z,15Z)/20:4(6Z,8E,10E,14Z)-2OH(5S,12R)); PC(18:3(9Z,12Z,15Z)/20:4(7E,9E,11Z,13E)-3OH(5S,6R,15S)); PC(18:3(9Z,12Z,15Z)/20:4(8Z,11Z,14Z,17Z)-2OH(5S,6R)); PC(18:3(9Z,12Z,15Z)/20:5(5Z,8Z,10E,14Z,17Z)-OH(12)); PC(18:3(9Z,12Z,15Z)/20:5(5Z,8Z,11Z,14Z,16E)-OH(18)); PC(18:3(9Z,12Z,15Z)/20:5(5Z,8Z,11Z,14Z,16E)-OH(18R)); PC(18:3(9Z,12Z,15Z)/20:5(6E,8Z,11Z,14Z,17Z)-OH(5)); PC(18:3(9Z,12Z,15Z)/20:5(7Z,9Z,11E,13E,17Z)-3OH(5,6,15)); PC(18:3(9Z,12Z,15Z)/22:5(4Z,7Z,10Z,13Z,19Z)-O(16,17)); PC(18:3(9Z,12Z,15Z)/22:6(4Z,7Z,10Z,12E,16Z,19Z)-OH(14)); PC(18:3(9Z,12Z,15Z)/22:6(4Z,7Z,10Z,13E,15E,19Z)-OH(17)); PC(18:3(9Z,12Z,15Z)/22:6(4Z,7Z,11E,13Z,15E,19Z)-2OH(10S,17)); PC(18:3(9Z,12Z,15Z)/22:6(4Z,8Z,10Z,13Z,16Z,19Z)-OH(7)); PC(18:3(9Z,12Z,15Z)/22:6(5Z,7Z,10Z,13Z,16Z,19Z)-OH(4)); PC(18:3(9Z,12Z,15Z)/22:6(5Z,8E,10Z,13Z,15E,19Z)-2OH(7S, 17S)); PC(18:3(9Z,12Z,15Z)/5-iso PGF2VI); PC(18:3(9Z,12Z,15Z)/6 keto-PGF1alpha); PC(18:3(9Z,12Z,15Z)/LTE4); PC(18:3(9Z,12Z,15Z)/PGD1); PC(18:3(9Z,12Z,15Z)/PGD2); PC(18:3(9Z,12Z,15Z)/PGE1); PC(18:3(9Z,12Z,15Z)/PGE2); PC(18:3(9Z,12Z,15Z)/PGF1alpha); PC(18:3(9Z,12Z,15Z)/PGF2alpha); PC(18:3(9Z,12Z,15Z)/PGJ2); PC(18:3(9Z,12Z,15Z)/TXB2)

Protein: Multidrug resistance protein 3 (gene ABCB4, UniProt P21439, HMDBP01901, locus 7q21.1); also called ATP-binding cassette sub-family B member 4, P-glycoprotein 3 (part 3 of 10)